One subsystem of SRR9206191.asm1 (Gibbons-Lab/2021_microbiome_course_data), a genome-scale metabolic model of an organism or community that the file does not name: 4 reactions and 6 genes.
The model file names no subsystems; reactions are grouped by the subsystem or pathway that their identifiers have in BiGG, VMH, KEGG or MetaCyc, so a group may be only a fragment of its pathway.

reaction | equation | compartment | EC | gene rule | PMID
Acyl CoA dehydrogenase  decanoyl CoA | Decanoyl CoA + NAD+ <=> Trans-Dec-2-enoyl-CoA + H+ + NADH | cytosol | 1.3.99.3 | k141_21_56 | -
Acyl CoA dehydrogenase  dodecanoyl CoA | Dodecanoyl CoA n C120CoA + NAD+ <=> H+ + NADH + Trans Dodec 2 enoyl CoA | cytosol | - | k141_21_56 | -
Acyl-CoA dehydrogenase (hexadecanoyl-CoA) | NAD+ + Palmitoyl-CoA (n-C16:0CoA) <=> H+ + Trans-Hexadec-2-enoyl-CoA + NADH | cytosol | - | k141_21_56 | -
B-ketoacyl synthetase (n-C14:0) | Acetyl-CoA + 17 H+ + 6 Malonyl CoA + 12 NADPH => 6 CO2 + 7 CoA + 5 H2O + 12 NADP+ + Tetradecanoate (n-C14:0) | cytosol | 2.3.1.41 | (k141_107_24 and k141_110_61 and k141_33_328 and k141_35_441) or (k141_107_24 and k141_110_61 and k141_111_133 and k141_33_328 and k141_35_441) | -

Genes: k141_21_56, k141_107_24, k141_110_61, k141_33_328, k141_35_441, k141_111_133

Subsystem: Lipids